Transport, periplasmatic in Campylobacter jejuni subsp jejuni 1997 1
Subsystem of AGORA2 Campylobacter jejuni subsp jejuni 1997 1, a genome-scale metabolic model of Campylobacter jejuni subsp jejuni 1997 1, version 2.01. It holds 198 reactions.

1. 7-Aminoclonazepam diffusion extracellular to periplasm (7A_CZPtex)
   7-Aminoclonazepam [extracellular space] ⇌ 7-Aminoclonazepam [periplasm]

2. 7-Aminoclonazepam transport, reversible, hypothetical reaction, periplasmatic (t7ACZPpp)
   7-Aminoclonazepam [periplasm] ⇌ 7-Aminoclonazepam [cytosol]

3. acetate diffusion extracellular to periplasm (ACtex)
   Acetate [extracellular space] ⇌ Acetate [periplasm]

4. acetate transporter, periplasmatic (ACtrpp)
   Acetate [periplasm] ⇌ Acetate [cytosol]

5. Adenine diffusion extracellular to periplasm (ADEtex)
   Adenine [extracellular space] ⇌ Adenine [periplasm]

6. 2-Oxoglutarate diffusion extracellular to periplasm (AKGtex)
   2-Oxoglutarate [extracellular space] ⇌ 2-Oxoglutarate [periplasm]

7. 2-oxoglutarate reversible transport via symport, periplasmatic (AKGt2rpp)
   2-Oxoglutarate [periplasm] + proton [periplasm] ⇌ 2-Oxoglutarate [cytosol] + proton [cytosol]

8. L-alanyl-L-aspartate diffusion extracellular to periplasm (ALAASPtex)
   L-alanyl-L-aspartate [extracellular space] ⇌ L-alanyl-L-aspartate [periplasm]

9. L-alanyl-L-aspartate transport via ABC system, periplasmatic (ALAASPabcpp)
   L-alanyl-L-aspartate [periplasm] + ATP [cytosol] + Water [cytosol] → ADP [cytosol] + L-alanyl-L-aspartate [cytosol] + proton [cytosol] + hydrogenphosphate [cytosol]

10. L-alanyl-L-glutamine diffusion extracellular to periplasm (ALAGLNtex)
   L-alanyl-L-glutamine [extracellular space] ⇌ L-alanyl-L-glutamine [periplasm]

11. L-alanyl-L-glutamine transport via ABC system, periplasmatic (ALAGLNabcpp)
   L-alanyl-L-glutamine [periplasm] + ATP [cytosol] + Water [cytosol] → ADP [cytosol] + L-alanyl-L-glutamine [cytosol] + proton [cytosol] + hydrogenphosphate [cytosol]

12. L-alanyl-L-glutamate diffusion extracellular to periplasm (ALAGLUtex)
   L-alanyl-L-glutamate [extracellular space] ⇌ L-alanyl-L-glutamate [periplasm]

13. L-alanyl-L-glutamate transport via ABC system, periplasmatic (ALAGLUabcpp)
   L-alanyl-L-glutamate [periplasm] + ATP [cytosol] + Water [cytosol] → ADP [cytosol] + L-alanyl-L-glutamate [cytosol] + proton [cytosol] + hydrogenphosphate [cytosol]

14. L-alanylglycine diffusion extracellular to periplasm (ALAGLYtex)
   L-alanylglycine [extracellular space] ⇌ L-alanylglycine [periplasm]

15. L-alanylglycine transport via ABC system, periplasmatic (ALAGLYabcpp)
   L-alanylglycine [periplasm] + ATP [cytosol] + Water [cytosol] → ADP [cytosol] + L-alanylglycine [cytosol] + proton [cytosol] + hydrogenphosphate [cytosol]

16. L-alanyl-L-histidine diffusion extracellular to periplasm (ALAHIStex)
   L-alanyl-L-histidine [extracellular space] ⇌ L-alanyl-L-histidine [periplasm]

17. L-alanyl-L-histidine transport via ABC system, periplasmatic (ALAHISabcpp)
   L-alanyl-L-histidine [periplasm] + ATP [cytosol] + Water [cytosol] → ADP [cytosol] + L-alanyl-L-histidine [cytosol] + proton [cytosol] + hydrogenphosphate [cytosol]

18. L-alanyl-L-leucine diffusion extracellular to periplasm (ALALEUtex)
   L-alanyl-L-leucine [extracellular space] ⇌ L-alanyl-L-leucine [periplasm]

19. L-alanyl-L-leucine transport via ABC system, periplasmatic (ALALEUabcpp)
   L-alanyl-L-leucine [periplasm] + ATP [cytosol] + Water [cytosol] → ADP [cytosol] + L-alanyl-L-leucine [cytosol] + proton [cytosol] + hydrogenphosphate [cytosol]

20. L-alanyl-L-threonine diffusion extracellular to periplasm (ALATHRtex)
   L-alanyl-L-threonine [extracellular space] ⇌ L-alanyl-L-threonine [periplasm]

21. L-alanyl-L-threonine transport via ABC system, periplasmatic (ALATHRabcpp)
   L-alanyl-L-threonine [periplasm] + ATP [cytosol] + Water [cytosol] → ADP [cytosol] + L-alanyl-L-threonine [cytosol] + proton [cytosol] + hydrogenphosphate [cytosol]

22. 7-Amino Nitrozepam diffusion extracellular to periplasm (ANZPtex)
   7-Amino Nitrozepam [extracellular space] ⇌ 7-Amino Nitrozepam [periplasm]

23. 7-Amino Nitrozepam transport, reversible, hypothetical reaction, periplasmatic (tANZPpp)
   7-Amino Nitrozepam [periplasm] ⇌ 7-Amino Nitrozepam [cytosol]

24. L-asparagine diffusion extracellular to periplasm (ASN_Ltex)
   L-asparagine [extracellular space] ⇌ L-asparagine [periplasm]

25. L-asparagine reversible transport via proton symport, periplasmatic (ASNt2rpp)
   L-asparagine [periplasm] + proton [periplasm] ⇌ L-asparagine [cytosol] + proton [cytosol]

26. arsenite diffusion extracellular to periplasm (ASO3tex)
   arsenite [extracellular space] ⇌ arsenite [periplasm]

27. arsenite transport via diffusion, periplasmatic (ASO3tpp)
   arsenite [periplasm] ⇌ arsenite [cytosol]

28. arsenate diffusion extracellular to periplasm (ASO4tex)
   arsenate [extracellular space] ⇌ arsenate [periplasm]

29. Arsenate transport via permease, periplasmatic (ASO4tpp)
   arsenate [periplasm] ⇌ arsenate [cytosol]

30. L-aspartate diffusion extracellular to periplasm (ASP_Ltex)
   L-aspartate [extracellular space] ⇌ L-aspartate [periplasm]

31. L-asparate transport via proton symport (3 H), periplasmatic (ASPt2_3pp)
   L-aspartate [periplasm] + 3 proton [periplasm] → L-aspartate [cytosol] + 3 proton [cytosol]

32. L-aspartate transport in via proton symport, periplasmatic (ASPt2pp)
   L-aspartate [periplasm] + proton [periplasm] → L-aspartate [cytosol] + proton [cytosol]

33. Benzamide transport via proton symport, periplasm (BZAMt2rpp)
   Benzamide [periplasm] + proton [periplasm] ⇌ Benzamide [cytosol] + proton [cytosol]

34. beta-glucuronidase reaction product export Benzoate, periplasmatic (BZtepp)
   benzoate [cytosol] → benzoate [periplasm]

35. benzoate diffusion extracellular to periplasm (BZtex)
   benzoate [extracellular space] ⇌ benzoate [periplasm]

36. chenodeoxycholate diffusion extracellular to periplasm (C02528tex)
   chenodeoxycholate [extracellular space] ⇌ chenodeoxycholate [periplasm]

37. calcium(2+) diffusion extracellular to periplasm (CA2tex), EC 3.6.3.8
   calcium(2+) [extracellular space] ⇌ calcium(2+) [periplasm]

38. Calcium transport via proton antiport, irreversible, periplasmatic (CAt4ipp)
   calcium(2+) [periplasm] + proton [cytosol] → calcium(2+) [cytosol] + proton [periplasm]

39. cadmium transport out via ABC system, periplasmatic (CD2abc1pp)
   ATP [cytosol] + Cadmium [cytosol] + Water [cytosol] → ADP [cytosol] + Cadmium [periplasm] + proton [cytosol] + hydrogenphosphate [cytosol]

40. cadmium transport out via antiport, reversible, periplasmatic (CD2t6rpp)
   Cadmium [cytosol] + proton [periplasm] + potassium [periplasm] ⇌ Cadmium [periplasm] + proton [cytosol] + potassium [cytosol]

41. Cadmium diffusion extracellular to periplasm (CD2tex)
   Cadmium [extracellular space] ⇌ Cadmium [periplasm]

42. potassium transport via uniport reversible (facilitated diffusion), periplasmatic (Kt1rpp)
   potassium [periplasm] ⇌ potassium [cytosol]

43. potassium proton antiporter irreversible, periplasmatic (Kt3pp)
   proton [periplasm] + potassium [cytosol] → proton [cytosol] + potassium [periplasm]

44. potassium diffusion extracellular to periplasm (Ktex)
   potassium [extracellular space] ⇌ potassium [periplasm]

45. ZN2t4, periplasmatic (ZN2t4pp)
   proton [periplasm] + potassium [periplasm] + Zinc [cytosol] ⇌ proton [cytosol] + potassium [cytosol] + Zinc [periplasm]

46. Zinc diffusion extracellular to periplasm (ZN2tex)
   Zinc [extracellular space] ⇌ Zinc [periplasm]

47. zinc transport via ABC system, periplasmatic (ZNabcpp), EC 3.6.3.5
   ATP [cytosol] + Water [cytosol] + Zinc [periplasm] → ADP [cytosol] + proton [cytosol] + hydrogenphosphate [cytosol] + Zinc [cytosol]

48. L-cysteinylglycine diffusion extracellular to periplasm (CGLYtex)
   L-cysteinylglycine [extracellular space] ⇌ L-cysteinylglycine [periplasm]

49. L-cysteinylglycine transport via ABC system, periplasmatic (CGLYabcpp)
   ATP [cytosol] + L-cysteinylglycine [periplasm] + Water [cytosol] → ADP [cytosol] + L-cysteinylglycine [cytosol] + proton [cytosol] + hydrogenphosphate [cytosol]

50. Chloramphenicol diffusion extracellular to periplasm (CHLPHNCLtex)
   Chloramphenicol [extracellular space] ⇌ Chloramphenicol [periplasm]

51. Chloramphenicol transport, reversible, hypothetical reaction, periplasmatic (tCAPpp)
   Chloramphenicol [periplasm] ⇌ Chloramphenicol [cytosol]

52. Cholate diffusion extracellular to periplasm (CHOLATEtex)
   Cholate [extracellular space] ⇌ Cholate [periplasm]

53. Citrate diffusion extracellular to periplasm (CITtex)
   Citrate [extracellular space] ⇌ Citrate [periplasm]

54. citrate transport in via proton symport, periplasmatic (CITt2pp)
   Citrate [periplasm] + proton [periplasm] → Citrate [cytosol] + proton [cytosol]

55. Chloride diffusion extracellular to periplasm (CLtex)
   Chloride [extracellular space] ⇌ Chloride [periplasm]

56. Major Facilitator(MFS) TCDB:2.A.1.14.6, periplasmatic (r2137pp)
   Chloride [periplasm] ⇌ Chloride [cytosol]

57. carbon dioxide diffusion extracellular to periplasm (CO2tex)
   Carbon dioxide [extracellular space] ⇌ Carbon dioxide [periplasm]

58. CO2 Transporter via Diffusion, periplasmatic (CO2tpp)
   Carbon dioxide [periplasm] ⇌ Carbon dioxide [cytosol]

59. Co2+ diffusion extracellular to periplasm (COBALT2tex)
   Co2+ [extracellular space] ⇌ Co2+ [periplasm]

60. cobalt transport in/out via permease (no H+), periplasmatic (COBALTt5pp)
   Co2+ [cytosol] ⇌ Co2+ [periplasm]

61. Cu2+ diffusion extracellular to periplasm (CU2tex)
   Cu2+ [extracellular space] ⇌ Cu2+ [periplasm]

62. Copper transport via ABC system, periplasmatic (Cuabcpp)
   ATP [cytosol] + Cu2+ [periplasm] + Water [cytosol] → ADP [cytosol] + Cu2+ [cytosol] + proton [cytosol] + hydrogenphosphate [cytosol]

63. Copper export via ATPase, periplasmatic (Cut1pp)
   ATP [cytosol] + Cu2+ [cytosol] + Water [cytosol] → ADP [cytosol] + Cu2+ [periplasm] + proton [cytosol] + hydrogenphosphate [cytosol]

64. L-cysteine diffusion extracellular to periplasm (CYS_Ltex)
   L-cysteine [extracellular space] ⇌ L-cysteine [periplasm]

65. L-cysteine reversible transport via proton symport, periplasmatic (CYSt2rpp)
   L-cysteine [periplasm] + proton [periplasm] ⇌ L-cysteine [cytosol] + proton [cytosol]

66. Clonazepam diffusion extracellular to periplasm (CZPtex)
   Clonazepam [extracellular space] ⇌ Clonazepam [periplasm]

67. Clonazepam transport, reversible, hypothetical reaction, periplasmatic (tCZPpp)
   Clonazepam [periplasm] ⇌ Clonazepam [cytosol]

68. deoxycholic acid diffusion extracellular to periplasm (DCHACtex)
   deoxycholic acid [extracellular space] ⇌ deoxycholic acid [periplasm]

69. glycochenodeoxycholate diffusion extracellular to periplasm (DGCHOLtex)
   glycochenodeoxycholate [extracellular space] ⇌ glycochenodeoxycholate [periplasm]

70. Fe2+ diffusion extracellular to periplasm (FE2tex)
   Fe2+ [extracellular space] ⇌ Fe2+ [periplasm]

71. iron (II) transport via ABC system, periplasmatic (FE2abcpp)
   ATP [cytosol] + Fe2+ [periplasm] + Water [cytosol] → ADP [cytosol] + Fe2+ [cytosol] + proton [cytosol] + hydrogenphosphate [cytosol]

72. Fe3+ diffusion extracellular to periplasm (FE3tex)
   Fe3+ [extracellular space] ⇌ Fe3+ [periplasm]

73. iron (III) transport via ABC system, periplasmatic (FE3abcpp), EC 3.6.3.30
   ATP [cytosol] + Fe3+ [periplasm] + Water [cytosol] → ADP [cytosol] + Fe3+ [cytosol] + proton [cytosol] + hydrogenphosphate [cytosol]

74. Ferrichrome diffusion extracellular to periplasm (FECRMtex)
   Ferrichrome [extracellular space] ⇌ Ferrichrome [periplasm]

75. Ferrichrome transport via ABC module, periplasmatic (FECRMabcpp), EC 3.6.3.34
   ATP [cytosol] + Ferrichrome [periplasm] + Water [cytosol] → ADP [cytosol] + Ferrichrome [cytosol] + proton [cytosol] + hydrogenphosphate [cytosol]

76. Fumarate diffusion extracellular to periplasm (FUMtex)
   Fumarate [extracellular space] ⇌ Fumarate [periplasm]

77. fumarate reversible transport via symport, periplasmatic (FUMt2rpp)
   Fumarate [periplasm] + proton [periplasm] ⇌ Fumarate [cytosol] + proton [cytosol]

78. glycolaldehyde diffusion extracellular to periplasm (GCALDtex)
   glycolaldehyde [extracellular space] ⇌ glycolaldehyde [periplasm]

79. Glycoaldehydye reversible transport, periplasmatic (GCALDtpp)
   glycolaldehyde [periplasm] ⇌ glycolaldehyde [cytosol]

80. Glycocholate diffusion extracellular to periplasm (GCHOLAtex)
   glycocholate [extracellular space] ⇌ glycocholate [periplasm]

81. L-glutamate diffusion extracellular to periplasm (GLU_Ltex)
   L-glutamate [extracellular space] ⇌ L-glutamate [periplasm]

82. Na+/glutamate symport (reversible), periplasmatic (GLUt4rpp)
   L-glutamate [periplasm] + Sodium [periplasm] ⇌ L-glutamate [cytosol] + Sodium [cytosol]

83. Glycyl-L-asparagine diffusion extracellular to periplasm (GLYASNtex)
   Glycyl-L-asparagine [extracellular space] ⇌ Glycyl-L-asparagine [periplasm]

84. Glycyl-L-asparagine transport via ABC system, periplasmatic (GLYASNabcpp)
   ATP [cytosol] + Glycyl-L-asparagine [periplasm] + Water [cytosol] → ADP [cytosol] + Glycyl-L-asparagine [cytosol] + proton [cytosol] + hydrogenphosphate [cytosol]

85. Glycyl-L-aspartate diffusion extracellular to periplasm (GLYASPtex)
   Glycyl-L-aspartate [extracellular space] ⇌ Glycyl-L-aspartate [periplasm]

86. Glycyl-L-aspartate transport via ABC system, periplasmatic (GLYASPabcpp)
   ATP [cytosol] + Glycyl-L-aspartate [periplasm] + Water [cytosol] → ADP [cytosol] + Glycyl-L-aspartate [cytosol] + proton [cytosol] + hydrogenphosphate [cytosol]

87. Gly-Cys diffusion extracellular to periplasm (GLYCYStex)
   Gly-Cys [extracellular space] ⇌ Gly-Cys [periplasm]

88. Gly-Cys ABC transporter, periplasmatic (GLYCYSabcpp)
   ATP [cytosol] + Gly-Cys [periplasm] + Water [cytosol] → ADP [cytosol] + Gly-Cys [cytosol] + proton [cytosol] + hydrogenphosphate [cytosol]

89. Glycerol diffusion extracellular to periplasm (GLYCtex)
   Glycerol [extracellular space] ⇌ Glycerol [periplasm]

90. Glycerol Transport via Channel, periplasmatic (GLYCtpp)
   Glycerol [cytosol] ⇌ Glycerol [periplasm]

91. Glycyl-L-glutamine diffusion extracellular to periplasm (GLYGLNtex)
   Glycyl-L-glutamine [extracellular space] ⇌ Glycyl-L-glutamine [periplasm]

92. Glycyl-L-glutamine transport via ABC system, periplasmatic (GLYGLNabcpp)
   ATP [cytosol] + Glycyl-L-glutamine [periplasm] + Water [cytosol] → ADP [cytosol] + Glycyl-L-glutamine [cytosol] + proton [cytosol] + hydrogenphosphate [cytosol]

93. Glycyl-L-glutamate diffusion extracellular to periplasm (GLYGLUtex)
   Glycyl-L-glutamate [extracellular space] ⇌ Glycyl-L-glutamate [periplasm]

94. Glycyl-L-glutamate transport via ABC system, periplasmatic (GLYGLUabcpp)
   ATP [cytosol] + Glycyl-L-glutamate [periplasm] + Water [cytosol] → ADP [cytosol] + Glycyl-L-glutamate [cytosol] + proton [cytosol] + hydrogenphosphate [cytosol]

95. Glycylleucine diffusion extracellular to periplasm (GLYLEUtex)
   Glycylleucine [extracellular space] ⇌ Glycylleucine [periplasm]

96. Transport of Glycylleucine by the Apical Pept1 Amino Acid Transporters, periplasmatic (GLYLEUPEPT1tcpp)
   Glycylleucine [periplasm] + proton [periplasm] → Glycylleucine [cytosol] + proton [cytosol]

97. Glycyl-L-methionine diffusion extracellular to periplasm (GLYMETtex)
   Glycyl-L-methionine [extracellular space] ⇌ Glycyl-L-methionine [periplasm]

98. Glycyl-L-methionine transport via ABC system, periplasmatic (GLYMETabcpp)
   ATP [cytosol] + Glycyl-L-methionine [periplasm] + Water [cytosol] → ADP [cytosol] + Glycyl-L-methionine [cytosol] + proton [cytosol] + hydrogenphosphate [cytosol]

99. Glycylphenylalanine diffusion extracellular to periplasm (GLYPHEtex)
   Glycylphenylalanine [extracellular space] ⇌ Glycylphenylalanine [periplasm]

100. Glycyl-L-phenylalanine transport via ABC system, periplasmatic (GLYPHEabcpp)
   ATP [cytosol] + Glycylphenylalanine [periplasm] + Water [cytosol] → ADP [cytosol] + Glycylphenylalanine [cytosol] + proton [cytosol] + hydrogenphosphate [cytosol]

101. Glycylproline diffusion extracellular to periplasm (GLYPROtex)
   Glycylproline [extracellular space] ⇌ Glycylproline [periplasm]

102. Glycyl-L-proline transport via ABC system, periplasmatic (GLYPROabcpp)
   ATP [cytosol] + Glycylproline [periplasm] + Water [cytosol] → ADP [cytosol] + Glycylproline [cytosol] + proton [cytosol] + hydrogenphosphate [cytosol]

103. Glycyl-L-tyrosine diffusion extracellular to periplasm (GLYTYRtex)
   Glycyl-L-tyrosine [extracellular space] ⇌ Glycyl-L-tyrosine [periplasm]

104. Glycyl-L-tyrosine transport via ABC system, periplasmatic (GLYTYRabcpp)
   ATP [cytosol] + Glycyl-L-tyrosine [periplasm] + Water [cytosol] → ADP [cytosol] + Glycyl-L-tyrosine [cytosol] + proton [cytosol] + hydrogenphosphate [cytosol]

105. Glycine diffusion extracellular to periplasm (GLYtex)
   Glycine [extracellular space] ⇌ Glycine [periplasm]

106. Water diffusion extracellular to periplasm (H2Otex)
   Water [extracellular space] ⇌ Water [periplasm]

107. H2O Transport via Diffusion, periplasmatic (H2Otpp)
   Water [periplasm] ⇌ Water [cytosol]

108. Mercury (Hg+2) ABC transporter, periplasmatic (HG2abcpp)
   ATP [cytosol] + Water [cytosol] + Hg2+ [cytosol] → ADP [cytosol] + proton [cytosol] + Hg2+ [periplasm] + hydrogenphosphate [cytosol]

109. Hg2+ diffusion extracellular to periplasm (HG2tex)
   Hg2+ [extracellular space] ⇌ Hg2+ [periplasm]

110. proton diffusion extracellular to periplasm (Htex)
   proton [extracellular space] ⇌ proton [periplasm]

111. L-isoleucine diffusion extracellular to periplasm (ILE_Ltex)
   L-isoleucine [extracellular space] ⇌ L-isoleucine [periplasm]

112. L-isoleucine transport via ABC system, periplasmatic (ILEabcpp)
   ATP [cytosol] + Water [cytosol] + L-isoleucine [periplasm] → ADP [cytosol] + proton [cytosol] + L-isoleucine [cytosol] + hydrogenphosphate [cytosol]

113. D-lactate diffusion extracellular to periplasm (LAC_Dtex)
   D-lactate [extracellular space] ⇌ D-lactate [periplasm]

114. D-Lactate Transport via Proton Symport, periplasmatic (D_LACt2pp)
   proton [periplasm] + D-lactate [periplasm] ⇌ proton [cytosol] + D-lactate [cytosol]

115. L-lactate diffusion extracellular to periplasm (LAC_Ltex)
   L-lactate [extracellular space] ⇌ L-lactate [periplasm]

116. L-Lactate Reversible Transport via Proton Symport, periplasmatic (L_LACt2rpp)
   proton [periplasm] + L-lactate [periplasm] ⇌ proton [cytosol] + L-lactate [cytosol]

117. L-leucine diffusion extracellular to periplasm (LEU_Ltex)
   L-leucine [extracellular space] ⇌ L-leucine [periplasm]

118. L-leucine transport via ABC system, periplasmatic (LEUabcpp)
   ATP [cytosol] + Water [cytosol] + L-leucine [periplasm] → ADP [cytosol] + proton [cytosol] + L-leucine [cytosol] + hydrogenphosphate [cytosol]

119. Glycodeoxycholic Acid diffusion extracellular to periplasm (M01989tex)
   Glycodeoxycholic Acid [extracellular space] ⇌ Glycodeoxycholic Acid [periplasm]

120. (S)-malate(2-) diffusion extracellular to periplasm (MAL_Ltex)
   L-malate [extracellular space] ⇌ L-malate [periplasm]

121. na1[c]/malate symporter, periplasmatic (MALNAtpp)
   L-malate [periplasm] + Sodium [periplasm] ⇌ L-malate [cytosol] + Sodium [cytosol]

122. L-malate reversible transport via proton symport, periplasmatic (MALt2rpp)
   proton [periplasm] + L-malate [periplasm] ⇌ proton [cytosol] + L-malate [cytosol]

123. methanol diffusion extracellular to periplasm (MEOHtex)
   methanol [extracellular space] ⇌ methanol [periplasm]

124. Methanol Diffusion, periplasmatic (MEOHt2pp)
   methanol [periplasm] ⇌ methanol [cytosol]

125. L-methionyl-L-alanine diffusion extracellular to periplasm (METALAtex)
   L-methionyl-L-alanine [extracellular space] ⇌ L-methionyl-L-alanine [periplasm]

126. L-methionyl-L-alanine transport via ABC system, periplasmatic (METALAabcpp)
   ATP [cytosol] + Water [cytosol] + L-methionyl-L-alanine [periplasm] → ADP [cytosol] + proton [cytosol] + L-methionyl-L-alanine [cytosol] + hydrogenphosphate [cytosol]

127. L-methionine-R-sulfoxide diffusion extracellular to periplasm (METSOX_R_Ltex)
   L-methionine-R-sulfoxide [extracellular space] ⇌ L-methionine-R-sulfoxide [periplasm]

128. L-methionine R-oxide transport via ABC system, periplasmatic (METSOX2abcpp)
   ATP [cytosol] + Water [cytosol] + L-methionine-R-sulfoxide [periplasm] → ADP [cytosol] + proton [cytosol] + L-methionine-R-sulfoxide [cytosol] + hydrogenphosphate [cytosol]

129. L-Methionine Sulfoxide diffusion extracellular to periplasm (METSOX_S_Ltex)
   L-Methionine Sulfoxide [extracellular space] ⇌ L-Methionine Sulfoxide [periplasm]

130. L-methionine S-oxide transport via ABC system, periplasmatic (METSOX1abcpp)
   ATP [cytosol] + Water [cytosol] + L-Methionine Sulfoxide [periplasm] → ADP [cytosol] + proton [cytosol] + L-Methionine Sulfoxide [cytosol] + hydrogenphosphate [cytosol]

131. D-Methionine diffusion extracellular to periplasm (MET_Dtex)
   D-Methionine [extracellular space] ⇌ D-Methionine [periplasm]

132. D-methionine transport via ABC system, periplasmatic (METDabcpp)
   ATP [cytosol] + Water [cytosol] + D-Methionine [periplasm] → ADP [cytosol] + proton [cytosol] + D-Methionine [cytosol] + hydrogenphosphate [cytosol]

133. L-methionine diffusion extracellular to periplasm (MET_Ltex)
   L-methionine [extracellular space] ⇌ L-methionine [periplasm]

134. L-methionine transport via ABC system, periplasmatic (METabcpp)
   ATP [cytosol] + Water [cytosol] + L-methionine [periplasm] → ADP [cytosol] + proton [cytosol] + L-methionine [cytosol] + hydrogenphosphate [cytosol]

135. magnesium diffusion extracellular to periplasm (MG2tex)
   magnesium [extracellular space] ⇌ magnesium [periplasm]

136. magnesium transport via ABC system, periplasmatic (MG2abcpp)
   ATP [cytosol] + Water [cytosol] + magnesium [periplasm] → ADP [cytosol] + proton [cytosol] + magnesium [cytosol] + hydrogenphosphate [cytosol]

137. magnesium transport in/out via permease (no H+), periplasmatic (MGt5pp)
   magnesium [cytosol] ⇌ magnesium [periplasm]

138. Menaquinone Secretion/ Uptake (Menaquinone 8), periplasmatic (MK8tpp)
   Menaquinone 8 [cytosol] ⇌ Menaquinone 8 [periplasm]

139. Menaquinone 8 diffusion extracellular to periplasm (MQN8tex)
   Menaquinone 8 [extracellular space] ⇌ Menaquinone 8 [periplasm]

140. Mn2+ diffusion extracellular to periplasm (MN2tex)
   Mn2+ [extracellular space] ⇌ Mn2+ [periplasm]

141. manganese transport in via proton symport, periplasmatic (MNt2pp)
   proton [periplasm] + Mn2+ [periplasm] → proton [cytosol] + Mn2+ [cytosol]

142. Sodium diffusion extracellular to periplasm (NA1tex)
   Sodium [extracellular space] ⇌ Sodium [periplasm]

143. Nicotinate diffusion extracellular to periplasm (NACtex)
   Nicotinate [extracellular space] ⇌ Nicotinate [periplasm]

144. sodium transport out via proton antiport, periplasmatic (NAt3pp)
   proton [periplasm] + Sodium [cytosol] → proton [cytosol] + Sodium [periplasm]

145. Nicotinamide transport by proton symport reversible, periplasmatic (NCAMt2rpp)
   proton [cytosol] + Nicotinamide [cytosol] ⇌ proton [periplasm] + Nicotinamide [periplasm]

146. Nicotinamide diffusion extracellular to periplasm (NCAMtex)
   Nicotinamide [extracellular space] ⇌ Nicotinamide [periplasm]

147. Nitrosochloramphenicol diffusion extracellular to periplasm (NCHLPHNCLtex)
   Nitrosochloramphenicol [extracellular space] ⇌ Nitrosochloramphenicol [periplasm]

148. Nitrosochloramphenicol transport, reversible, hypothetical reaction, periplasmatic (tNCAPpp)
   Nitrosochloramphenicol [periplasm] ⇌ Nitrosochloramphenicol [cytosol]

149. Transport of Ammonium ion, periplasmatic (NH4tbpp)
   Ammonium [periplasm] ⇌ Ammonium [cytosol]

150. Ammonium diffusion extracellular to periplasm (NH4tex)
   Ammonium [extracellular space] ⇌ Ammonium [periplasm]

151. NMN diffusion extracellular to periplasm (NMNtex)
   NMN [extracellular space] ⇌ NMN [periplasm]

152. Nitrite diffusion extracellular to periplasm (NO2tex)
   Nitrite [extracellular space] ⇌ Nitrite [periplasm]

153. Nitrate diffusion extracellular to periplasm (NO3tex)
   Nitrate [extracellular space] ⇌ Nitrate [periplasm]

154. Nitrazepam, Benzalin, Neozepam diffusion extracellular to periplasm (NZPtex)
   Nitrazepam, Benzalin, Neozepam [extracellular space] ⇌ Nitrazepam, Benzalin, Neozepam [periplasm]

155. Nitrazepam transport, reversible, hypothetical reaction, periplasmatic (tNZPpp)
   Nitrazepam, Benzalin, Neozepam [periplasm] ⇌ Nitrazepam, Benzalin, Neozepam [cytosol]

156. O2 transport in via diffusion, periplasmatic (O2t5ipp)
   O2 [periplasm] → O2 [cytosol]

157. O2 diffusion extracellular to periplasm (O2tex)
   O2 [extracellular space] ⇌ O2 [periplasm]

158. Lead diffusion extracellular to periplasm (PBtex)
   Lead [extracellular space] ⇌ Lead [periplasm]

159. Lead (Pb+2) ABC transporter, periplasmatic (PBtpp)
   ATP [cytosol] + Water [cytosol] + Lead [cytosol] → ADP [cytosol] + proton [cytosol] + Lead [periplasm] + hydrogenphosphate [cytosol]

160. p-Cresol diffusion extracellular to periplasm (PCRESOLtex)
   p-Cresol [extracellular space] ⇌ p-Cresol [periplasm]

161. p-cresol transport via proton symport, periplasmatic (PCRESOLt2rpp)
   proton [periplasm] + p-Cresol [periplasm] ⇌ proton [cytosol] + p-Cresol [cytosol]

162. Protoheme diffusion extracellular to periplasm (PHEMEtex)
   Protoheme [extracellular space] ⇌ Protoheme [periplasm]

163. Heme transport via ABC system, periplasmatic (HEMEtipp)
   ATP [cytosol] + Water [cytosol] + Protoheme [periplasm] → ADP [cytosol] + proton [cytosol] + Protoheme [cytosol] + hydrogenphosphate [cytosol]

164. Pimelate diffusion extracellular to periplasm (PIMEtex)
   Pimelate [extracellular space] ⇌ Pimelate [periplasm]

165. pimelate transport via diffusion, reversible, periplasmatic (PIMEtrpp)
   Pimelate [periplasm] ⇌ Pimelate [cytosol]

166. phosphate transport via ABC system, periplasmatic (PIabcpp)
   ATP [cytosol] + Water [cytosol] + hydrogenphosphate [periplasm] → ADP [cytosol] + proton [cytosol] + 2 hydrogenphosphate [cytosol]

167. Transport of Orthophosphate, periplasmatic (PIt6bpp)
   proton [periplasm] + hydrogenphosphate [periplasm] ⇌ proton [cytosol] + hydrogenphosphate [cytosol]

168. hydrogenphosphate diffusion extracellular to periplasm (PItex)
   hydrogenphosphate [extracellular space] ⇌ hydrogenphosphate [periplasm]

169. (R)-Pantothenate diffusion extracellular to periplasm (PNTO_Rtex)
   (R)-Pantothenate [extracellular space] ⇌ (R)-Pantothenate [periplasm]

170. Pantothenate sodium symporter, periplasmatic (PNTOt4pp)
   Sodium [periplasm] + (R)-Pantothenate [periplasm] → Sodium [cytosol] + (R)-Pantothenate [cytosol]

171. Diphosphate export via proton symport, periplasmatic (PPIt2epp)
   proton [cytosol] + Diphosphate [cytosol] → proton [periplasm] + Diphosphate [periplasm]

172. Diphosphate diffusion extracellular to periplasm (PPItex)
   Diphosphate [extracellular space] ⇌ Diphosphate [periplasm]

173. L-proline diffusion extracellular to periplasm (PRO_Ltex)
   L-proline [extracellular space] ⇌ L-proline [periplasm]

174. Transport of Proline via Pat4, periplasmatic (PROPAT4tepp)
   L-proline [periplasm] ⇌ L-proline [cytosol]

175. L proline transport in via proton symport, periplasmatic (PROt2pp)
   proton [periplasm] + L-proline [periplasm] → proton [cytosol] + L-proline [cytosol]

176. Na+/Proline-L Symporter, periplasmatic (PROt4pp)
   Sodium [periplasm] + L-proline [periplasm] → Sodium [cytosol] + L-proline [cytosol]

177. pyruvate diffusion extracellular to periplasm (PYRtex)
   Pyruvate [extracellular space] ⇌ Pyruvate [periplasm]

178. Transport of Pyruvate Reversible via Proton Symport, periplasmatic (PYRt2rpp)
   proton [periplasm] + Pyruvate [periplasm] ⇌ proton [cytosol] + Pyruvate [cytosol]

179. Riboflavin diffusion extracellular to periplasm (RIBFLVtex)
   Riboflavin [extracellular space] ⇌ Riboflavin [periplasm]

180. riboflavin transport in via proton symport reversible, periplasmatic (RIBFLVt2rpp)
   proton [periplasm] + Riboflavin [periplasm] ⇌ proton [cytosol] + Riboflavin [cytosol]

181. L-serine diffusion extracellular to periplasm (SER_Ltex)
   L-serine [extracellular space] ⇌ L-serine [periplasm]

182. Major Facilitator (Mfs) Tcdb:2.A.18.8.1, periplasmatic (r2471pp)
   proton [periplasm] + L-serine [periplasm] → proton [cytosol] + L-serine [cytosol]

183. Major Facilitator (Mfs) Tcdb:2.A.1.44.1, periplasmatic (r2526pp)
   L-serine [periplasm] ⇌ L-serine [cytosol]

184. sulfate diffusion extracellular to periplasm (SO4tex)
   sulfate [extracellular space] ⇌ sulfate [periplasm]

185. sulfate transport in via proton symport, periplasmatic (SO4t2pp)
   proton [periplasm] + sulfate [periplasm] ⇌ proton [cytosol] + sulfate [cytosol]

186. Spermidine diffusion extracellular to periplasm (SPMDtex)
   Spermidine [extracellular space] ⇌ Spermidine [periplasm]

187. spermidine transport via ABC system, periplasmatic (SPMDabcpp), EC 3.6.3.31
   ATP [cytosol] + Water [cytosol] + Spermidine [periplasm] → ADP [cytosol] + proton [cytosol] + hydrogenphosphate [cytosol] + Spermidine [cytosol]

188. Succinate diffusion extracellular to periplasm (SUCCtex)
   Succinate [extracellular space] ⇌ Succinate [periplasm]

189. Succintate transport via proton symport (3 H), periplasmatic (SUCCt2_3pp)
   3 proton [periplasm] + Succinate [periplasm] → 3 proton [cytosol] + Succinate [cytosol]

190. succinate transport via proton symport, periplasmatic (SUCCt2rpp)
   proton [periplasm] + Succinate [periplasm] ⇌ proton [cytosol] + Succinate [cytosol]

191. Taurine diffusion extracellular to periplasm (TAURtex)
   Taurine [extracellular space] ⇌ Taurine [periplasm]

192. Taurocholate diffusion extracellular to periplasm (TCHOLAtex)
   taurocholate [extracellular space] ⇌ taurocholate [periplasm]

193. taurochenodeoxycholate diffusion extracellular to periplasm (TDCHOLAtex)
   taurochenodeoxycholate [extracellular space] ⇌ taurochenodeoxycholate [periplasm]

194. Taurodeoxycholic acid diffusion extracellular to periplasm (TDECHOLAtex)
   Taurodeoxycholic acid [extracellular space] ⇌ Taurodeoxycholic acid [periplasm]

195. Thiamin diffusion extracellular to periplasm (THMtex)
   Thiamin [extracellular space] ⇌ Thiamin [periplasm]

196. thiamine transport via ABC system, periplasmatic (THMabcpp)
   ATP [cytosol] + Water [cytosol] + Thiamin [periplasm] → ADP [cytosol] + proton [cytosol] + hydrogenphosphate [cytosol] + Thiamin [cytosol]

197. L-valine diffusion extracellular to periplasm (VAL_Ltex)
   L-valine [extracellular space] ⇌ L-valine [periplasm]

198. L-valine transport via ABC system, periplasmatic (VALabcpp)
   ATP [cytosol] + Water [cytosol] + L-valine [periplasm] → ADP [cytosol] + proton [cytosol] + hydrogenphosphate [cytosol] + L-valine [cytosol]